Organism: Homo sapiens
Category: Metabolic

## Description
A triglyceride (TG, triacylglycerol, TAG, or triacylglyceride) is an ester derived from glycerol and three fatty acids. Triglycerides are the main constituents of body fat in humans and other animals, as well as vegetable fat. They are also present in the blood to enable the bidirectional transference of adipose fat and blood glucose from the liver, and are a major component of human skin oils. (Wikipedia) De novo biosynthesis of triglycerides is also known as the phosphatidic acid pathway, and it is mainly associated with the liver and adipose tissue. All membrane-localized enzymes are coloured dark green in the image. First, dihydroxyacetone phosphate (or glycerone phosphate) from glycolysis is used by the cytosolic enzyme glycerol-3-phosphate dehydrogenase [NAD(+)] to synthesize sn-glycerol 3-phosphate. Second, the mitochondrial outer membrane enzyme glycerol-3-phosphate acyltransferase esterifies an acyl-group to the sn-1 position of sn-glycerol 3-phosphate to form 1-acyl-sn-glycerol 3-phosphate (lysophosphatidic acid or LPA). The next three steps are localized to the endoplasmic reticulum membrane. The enzyme 1-acyl-sn-glycerol-3-phosphate acyltransferase converts LPA into phosphatidic acid (1,2-diacyl-sn-glycerol 3-phosphate) by esterifying an acyl-group to the sn-2 position of the glycerol backbone. Next, magnesium-dependent phosphatidate phosphatase catalyzes the conversion of phosphatidic acid into diacylglycerol. Last, the enzyme diacylglycerol O-acyltransferase synthesizes triacylglycerol from diacylglycerol and a fatty acyl-CoA.

## Proteins
Glycerol-3-phosphate acyltransferase 1, mitochondrial (GPAM, Q9HCL2); Glycerol-3-phosphate dehydrogenase [NAD(+)], cytoplasmic (GPD1, P21695); 1-acyl-sn-glycerol-3-phosphate acyltransferase alpha (AGPAT1, Q99943); Diacylglycerol O-acyltransferase 1 (DGAT1, O75907); Phosphatidate phosphatase LPIN1 (LPIN1, Q14693)

## Metabolites
Anteisotridecanoyl-CoA; Coenzyme A; DG(i-22:0/a-13:0/0:0); Dihydroxyacetone phosphate; Glycerol 3-phosphate; Hydrogen Ion; Isodocosanoyl-CoA; LPA(i-22:0/0:0); NAD; NADH; Octanoyl-CoA; PA(i-22:0/a-13:0); Phosphate; TG(i-22:0/a-13:0/8:0); Water

## Reactions and transport
1. NADH + Dihydroxyacetone phosphate + Hydrogen Ion => NAD + Glycerol 3-phosphate; catalyst: Glycerol-3-phosphate dehydrogenase [NAD(+)], cytoplasmic (GPD1)
2. Isodocosanoyl-CoA + Glycerol 3-phosphate => Coenzyme A + LPA(i-22:0/0:0); catalyst: Glycerol-3-phosphate acyltransferase 1, mitochondrial (GPAM)
3. Anteisotridecanoyl-CoA + LPA(i-22:0/0:0) => Coenzyme A + PA(i-22:0/a-13:0); catalyst: 1-acyl-sn-glycerol-3-phosphate acyltransferase alpha (AGPAT1)
4. PA(i-22:0/a-13:0) + Water => DG(i-22:0/a-13:0/0:0) + Phosphate; catalyst: Phosphatidate phosphatase LPIN1 (LPIN1)
5. DG(i-22:0/a-13:0/0:0) + Octanoyl-CoA => Coenzyme A + TG(i-22:0/a-13:0/8:0); catalyst: Diacylglycerol O-acyltransferase 1 (DGAT1)

## Linked pathways
Glycolysis via Dihydroxyacetone phosphate

## References
PMID 18238778, PMID 21873652, PMID 16214399, PMID 8944226, PMID 24549054, PMID 7772607, PMID 14702039, PMID 17974005

Pathway: De Novo Triacylglycerol Biosynthesis TG(i-22:0/a-13:0/8:0) (SMP0041968, PW042872)